One subsystem of Generic genome-scale metabolic model of Homo sapiens (jyryu3161/troppo), a genome-scale metabolic model of Homo sapiens: 6 reactions and 8 genes.

reaction | equation | compartment | EC | gene rule | PMID
HMR_3301 | linoleoyl-CoA + O2 → H2O2 + trans,cis,cis-2,9,12-octadecatrienoyl-CoA | peroxisome | 1.3.3.6 | ACOX3 or ACOX1 | 8973539, 10407780, 11356167
HMR_3306 | cis,cis-palmito-7,10-dienoyl-CoA + O2 → H2O2 + trans,cis,cis-2,7,10-hexadecatrienoyl-CoA | peroxisome | 1.3.3.6 | ACOX3 or ACOX1 | 8973539, 10407780, 11356167
HMR_3311 | cis,cis-myristo-5,8-dienoyl-CoA + O2 → H2O2 + trans-2-cis,cis-5,8-tetradecatrienoyl-CoA | peroxisome | 1.3.3.6 | ACOX3 or ACOX1 | 8973539, 10407780, 11356167
Acyl Coenzyme A Oxidase | 4-cis-decenoyl-CoA → 2-trans-4-cis-decadienoyl-CoA + 2 H+ | peroxisome | 1.3.3.6 | ACOX3 or ACOX1 | 8973539, 10407780, 11356167
2, 4-Dienoyl Coenzyme A Reductase (NADPH) | 2-trans-4-cis-decadienoyl-CoA + H+ + NADH → NAD+ + trans-3-decenoyl-CoA | peroxisome | 1.3.1.34 | DECR1 or DECR2 | 7775433, 11356164
HMR_3323 | (2E)-decenoyl-CoA ⇌ trans-3-decenoyl-CoA | peroxisome | 5.3.3.8 | HADHA and EHHADH and ECI1 and ECI2 | -

Genes: ACOX3, ACOX1, DECR1, DECR2, HADHA, EHHADH, ECI1, ECI2

Subsystem: Beta oxidation of di-unsaturated fatty acids (n-6) (peroxisomal)